Purine metabolism - Sulfitobacter sp. S190
KEGG pathway susq00230
Organism: Sulfitobacter sp. S190 (Prokaryotes > Bacteria > Alphaproteobacteria > Sulfitobacter)
Genes are placed on KEGG's reference pathway by orthology. The organism may not use every step.
Only part of this genome's gene assignments is listed here.
Class: Metabolism > Nucleotide metabolism

De novo purine biosynthesis, PRPP + glutamine => IMP (module M00048, complete in this genome)
1. 5-Phospho-alpha-D-ribose 1-diphosphate + L-Glutamine => 5-Phosphoribosylamine. 5-Phosphoribosylamine + Diphosphate + L-Glutamate <=> L-Glutamine + 5-Phospho-alpha-D-ribose 1-diphosphate + H2O (R01072, EC 2.4.2.14). Catalysed by amidophosphoribosyltransferase: purF (K3756_07120).
2. 5-Phosphoribosylamine => 5'-Phosphoribosylglycinamide. ATP + 5-Phosphoribosylamine + Glycine <=> ADP + Orthophosphate + 5'-Phosphoribosylglycinamide (R04144, EC 6.3.4.13). Catalysed by phosphoribosylamine---glycine ligase: purD (K3756_11970).
3. 5'-Phosphoribosylglycinamide => 5'-Phosphoribosyl-N-formylglycinamide. 10-Formyltetrahydrofolate + 5'-Phosphoribosylglycinamide <=> Tetrahydrofolate + 5'-Phosphoribosyl-N-formylglycinamide (R04325, EC 2.1.2.2). Catalysed by phosphoribosylglycinamide formyltransferase 1: purN (K3756_07890).
4. 5'-Phosphoribosyl-N-formylglycinamide => 2-(Formamido)-N1-(5'-phosphoribosyl)acetamidine. ATP + 5'-Phosphoribosyl-N-formylglycinamide + L-Glutamine + H2O <=> ADP + Orthophosphate + 2-(Formamido)-N1-(5'-phosphoribosyl)acetamidine + L-Glutamate (R04463, EC 6.3.5.3). Catalysed by phosphoribosylformylglycinamidine synthase subunit PurS: purS (K3756_07940); phosphoribosylformylglycinamidine synthase subunit PurQ / glutaminase: purQ (K3756_07945); phosphoribosylformylglycinamidine synthase subunit PurL: purL (K3756_07220).
5. 2-(Formamido)-N1-(5'-phosphoribosyl)acetamidine => Aminoimidazole ribotide. ATP + 2-(Formamido)-N1-(5'-phosphoribosyl)acetamidine <=> ADP + Orthophosphate + Aminoimidazole ribotide (R04208, EC 6.3.3.1). Catalysed by phosphoribosylformylglycinamidine cyclo-ligase: purM (K3756_07885).
6. Aminoimidazole ribotide => 5-Carboxyamino-1-(5-phospho-D-ribosyl)imidazole. ATP + Aminoimidazole ribotide + HCO3- <=> ADP + Orthophosphate + 5-Carboxyamino-1-(5-phospho-D-ribosyl)imidazole (R07404, EC 6.3.4.18). Catalysed by 5-(carboxyamino)imidazole ribonucleotide synthase: K3756_03885.
7. 5-Carboxyamino-1-(5-phospho-D-ribosyl)imidazole <=> 1-(5-Phospho-D-ribosyl)-5-amino-4-imidazolecarboxylate (R07405, EC 5.4.99.18). Catalysed by 5-(carboxyamino)imidazole ribonucleotide mutase: purE (K3756_03890).
8. 1-(5-Phospho-D-ribosyl)-5-amino-4-imidazolecarboxylate <=> 1-(5'-Phosphoribosyl)-5-amino-4-(N-succinocarboxamide)-imidazole. ATP + 1-(5-Phospho-D-ribosyl)-5-amino-4-imidazolecarboxylate + L-Aspartate <=> ADP + Orthophosphate + 1-(5'-Phosphoribosyl)-5-amino-4-(N-succinocarboxamide)-imidazole (R04591, EC 6.3.2.6). Catalysed by phosphoribosylaminoimidazole-succinocarboxamide synthase: K3756_07935.
9. 1-(5'-Phosphoribosyl)-5-amino-4-(N-succinocarboxamide)-imidazole <=> 1-(5'-Phosphoribosyl)-5-amino-4-imidazolecarboxamide. 1-(5'-Phosphoribosyl)-5-amino-4-(N-succinocarboxamide)-imidazole <=> Fumarate + 1-(5'-Phosphoribosyl)-5-amino-4-imidazolecarboxamide (R04559, EC 4.3.2.2). Catalysed by adenylosuccinate lyase: purB (K3756_11380).
10. 1-(5'-Phosphoribosyl)-5-amino-4-imidazolecarboxamide => 1-(5'-Phosphoribosyl)-5-formamido-4-imidazolecarboxamide. 10-Formyltetrahydrofolate + 1-(5'-Phosphoribosyl)-5-amino-4-imidazolecarboxamide <=> Tetrahydrofolate + 1-(5'-Phosphoribosyl)-5-formamido-4-imidazolecarboxamide (R04560, EC 2.1.2.3). Catalysed by phosphoribosylaminoimidazolecarboxamide formyltransferase / IMP cyclohydrolase: purH (K3756_16240).
11. 1-(5'-Phosphoribosyl)-5-formamido-4-imidazolecarboxamide <=> IMP. IMP + H2O <=> 1-(5'-Phosphoribosyl)-5-formamido-4-imidazolecarboxamide (R01127, EC 3.5.4.10). Catalysed by phosphoribosylaminoimidazolecarboxamide formyltransferase / IMP cyclohydrolase: purH.

Adenine ribonucleotide degradation, AMP => Urate (module M00958, complete in this genome)
1. AMP => IMP. Reaction R00181.
2. IMP => Inosine. IMP + H2O <=> Inosine + Orthophosphate (R01126, EC 3.1.3.5). Catalysed by 5'/3'-nucleotidase: surE (K3756_07100); 5'-nucleotidase / UDP-sugar diphosphatase: K3756_04285.
3. From the substrate of step 1: AMP => Adenosine. AMP + H2O <=> Adenosine + Orthophosphate (R00183, EC 3.1.3.5). Catalysed by 5'/3'-nucleotidase: surE; 5'-nucleotidase / UDP-sugar diphosphatase: K3756_04285.
4. Adenosine => Inosine. Adenosine + H2O <=> Inosine + Ammonia (R01560, EC 3.5.4.4). Catalysed by purine-nucleoside/S-methyl-5'-thioadenosine phosphorylase / adenosine deaminase: pgeF (K3756_03935).
5. Inosine <=> Hypoxanthine. Inosine + Orthophosphate <=> Hypoxanthine + alpha-D-Ribose 1-phosphate (R01863, EC 2.4.2.1). Catalysed by purine-nucleoside phosphorylase: deoD (K3756_13405); purine-nucleoside/S-methyl-5'-thioadenosine phosphorylase / adenosine deaminase: pgeF.
6. Hypoxanthine => Xanthine. Hypoxanthine + NAD+ + H2O <=> Xanthine + NADH + H+ (R01768, EC 1.17.1.4). Catalysed by xanthine dehydrogenase YagR molybdenum-binding subunit: K3756_13730; xanthine dehydrogenase YagS FAD-binding subunit: K3756_13735; xanthine dehydrogenase small subunit: xdhA (K3756_13940); xanthine dehydrogenase large subunit: xdhB (K3756_13945).
7. Xanthine => Urate. Xanthine + NAD+ + H2O <=> Urate + NADH + H+ (R02103, EC 1.17.1.4). Catalysed by xanthine dehydrogenase YagR molybdenum-binding subunit: K3756_13730; xanthine dehydrogenase YagS FAD-binding subunit: K3756_13735; xanthine dehydrogenase small subunit: xdhA; xanthine dehydrogenase large subunit: xdhB.

Guanine ribonucleotide biosynthesis, IMP => GDP,GTP (module M00050, complete in this genome)
1. IMP => Xanthosine 5'-phosphate. IMP + NAD+ + H2O <=> Xanthosine 5'-phosphate + NADH + H+ (R01130, EC 1.1.1.205). Catalysed by IMP dehydrogenase: guaB (K3756_08620).
2. Xanthosine 5'-phosphate => GMP. ATP + Xanthosine 5'-phosphate + Ammonia <=> AMP + Diphosphate + GMP (R01230, EC 6.3.5.2). Catalysed by GMP synthase (glutamine-hydrolysing): guaA (K3756_08920). Alternatively: ATP + Xanthosine 5'-phosphate + L-Glutamine + H2O <=> AMP + Diphosphate + GMP + L-Glutamate (R01231, EC 6.3.5.2). Catalysed by GMP synthase (glutamine-hydrolysing): guaA.
3. GMP <=> GDP. ATP + GMP <=> ADP + GDP (R00332, EC 2.7.4.8). Catalysed by guanylate kinase: gmk (K3756_08325).
4. GDP <=> GTP. ATP + GDP <=> ADP + GTP (R00330, EC 2.7.4.6). Catalysed by nucleoside-diphosphate kinase: ndk (K3756_07780).

Adenine ribonucleotide biosynthesis, IMP => ADP,ATP (module M00049, complete in this genome)
1. IMP => N6-(1,2-Dicarboxyethyl)-AMP. GTP + IMP + L-Aspartate <=> GDP + Orthophosphate + N6-(1,2-Dicarboxyethyl)-AMP (R01135, EC 6.3.4.4). Catalysed by adenylosuccinate synthase: K3756_12055.
2. N6-(1,2-Dicarboxyethyl)-AMP => AMP. N6-(1,2-Dicarboxyethyl)-AMP <=> Fumarate + AMP (R01083, EC 4.3.2.2). Catalysed by adenylosuccinate lyase: purB.
3. AMP <=> ADP. ATP + AMP <=> 2 ADP (R00127, EC 2.7.4.3). Catalysed by adenylate kinase: K3756_03025.
4. ADP <=> ATP. ATP + NDP <=> ADP + Nucleoside triphosphate (R00331, EC 2.7.4.6). Catalysed by nucleoside-diphosphate kinase: ndk.

Guanine ribonucleotide degradation, GMP => Urate (module M00959, complete in this genome)
1. GMP => Guanosine. GMP + H2O <=> Guanosine + Orthophosphate (R01227, EC 3.1.3.5). Catalysed by 5'/3'-nucleotidase: surE; 5'-nucleotidase / UDP-sugar diphosphatase: K3756_04285.
2. Guanosine <=> Guanine. Guanosine + Orthophosphate <=> Guanine + alpha-D-Ribose 1-phosphate (R02147, EC 2.4.2.1). Catalysed by purine-nucleoside phosphorylase: deoD; purine-nucleoside/S-methyl-5'-thioadenosine phosphorylase / adenosine deaminase: pgeF.
3. Guanine => Xanthine. Guanine + H2O <=> Xanthine + Ammonia (R01676, EC 3.5.4.3). Catalysed by guanine deaminase: guaD (K3756_12650).
4. Xanthine => Urate. Reaction R02103 (K3756_13730, K3756_13735, xdhA, xdhB), as in step 7 of module M00958.

Deoxyribonucleotide biosynthesis, ADP/GDP/CDP/UDP => dATP/dGTP/dCTP/dUTP (module M00053, partly present)
1. ADP => dADP. dADP + Thioredoxin disulfide + H2O <=> Thioredoxin + ADP (R02017, EC 1.17.4.1). Catalysed by ribonucleoside-diphosphate reductase alpha chain: K3756_07410, K3756_13900.
2. dADP <=> dATP. ATP + dADP <=> ADP + dATP (R01137, EC 2.7.4.6). Catalysed by nucleoside-diphosphate kinase: ndk.
3. New starting compound: GDP => dGDP. dGDP + Thioredoxin disulfide + H2O <=> GDP + Thioredoxin (R02019, EC 1.17.4.1). Catalysed by ribonucleoside-diphosphate reductase alpha chain: K3756_07410, K3756_13900.
4. dGDP <=> dGTP. ATP + dGDP <=> ADP + dGTP (R01857, EC 2.7.4.6). Catalysed by nucleoside-diphosphate kinase: ndk.
5. New starting compound: CDP => dCDP. dCDP + Thioredoxin disulfide + H2O <=> Thioredoxin + CDP (R02024, EC 1.17.4.1). Catalysed by ribonucleoside-diphosphate reductase alpha chain: K3756_07410, K3756_13900.
6. dCDP => dCTP. ATP + dCDP <=> ADP + dCTP (R02326, EC 2.7.4.6). Catalysed by nucleoside-diphosphate kinase: ndk.
7. New starting compound: UDP => dUDP. dUDP + Thioredoxin disulfide + H2O <=> Thioredoxin + UDP (R02018, EC 1.17.4.1). Catalysed by ribonucleoside-diphosphate reductase alpha chain: K3756_07410, K3756_13900.
8. dUDP => dUTP. ATP + dUDP <=> ADP + dUTP (R02331, EC 2.7.4.6). Catalysed by nucleoside-diphosphate kinase: ndk.

Further reactions
* 5-Hydroxyisourate => 5-Hydroxy-2-oxo-4-ureido-2,5-dihydro-1H-imidazole-5-carboxylate. 5-Hydroxyisourate + H2O <=> 5-Hydroxy-2-oxo-4-ureido-2,5-dihydro-1H-imidazole-5-carboxylate (R06601, EC 3.5.2.17). Catalysed by 5-hydroxyisourate hydrolase: uraH (K3756_16190).
* (S)-Allantoin <=> Allantoate. (S)-Allantoin + H2O <=> Allantoate (R02425, EC 3.5.2.5). Catalysed by allantoinase: puuE (K3756_16175).
* D-Ribose 5-phosphate => 5-Phospho-alpha-D-ribose 1-diphosphate. ATP + D-Ribose 5-phosphate <=> AMP + 5-Phospho-alpha-D-ribose 1-diphosphate (R01049, EC 2.7.6.1). Catalysed by ribose-phosphate pyrophosphokinase: K3756_03785.
* 1-(5'-Phosphoribosyl)-5-amino-4-imidazolecarboxamide <=> 5-Amino-4-imidazolecarboxyamide. 1-(5'-Phosphoribosyl)-5-amino-4-imidazolecarboxamide + Diphosphate <=> 5-Amino-4-imidazolecarboxyamide + 5-Phospho-alpha-D-ribose 1-diphosphate (R04378, EC 2.4.2.7). Catalysed by adenine phosphoribosyltransferase: K3756_05410.
* AMP => Adenine. AMP + H2O <=> Adenine + D-Ribose 5-phosphate (R00182, EC 3.2.2.4). Catalysed by AMP nucleosidase: K3756_00720.
* Adenine => Hypoxanthine. Adenine + H2O <=> Hypoxanthine + Ammonia (R01244, EC 3.5.4.2). Catalysed by adenine deaminase: ade (K3756_00725).
* Hypoxanthine => IMP. IMP + Diphosphate <=> Hypoxanthine + 5-Phospho-alpha-D-ribose 1-diphosphate (R01132, EC 2.4.2.8). Catalysed by hypoxanthine phosphoribosyltransferase: hpt (K3756_08890).
* Adenine <=> Deoxyadenosine. Deoxyadenosine + Orthophosphate <=> Adenine + 2-Deoxy-D-ribose 1-phosphate (R02557, EC 2.4.2.1). Catalysed by purine-nucleoside phosphorylase: deoD.
* dAMP <=> dADP. ATP + dAMP <=> ADP + dADP (R01547, EC 2.7.4.3). Catalysed by adenylate kinase: K3756_03025.
* dAMP <=> Deoxyadenosine. dAMP + H2O <=> Deoxyadenosine + Orthophosphate (R02088, EC 3.1.3.5, 3.1.3.89). Catalysed by 5'/3'-nucleotidase: surE; 5'-nucleotidase: K3756_00095; 5'-nucleotidase / UDP-sugar diphosphatase: K3756_04285.
* Deoxyinosine <=> Hypoxanthine. Deoxyinosine + Orthophosphate <=> Hypoxanthine + 2-Deoxy-D-ribose 1-phosphate (R02748, EC 2.4.2.1). Catalysed by purine-nucleoside phosphorylase: deoD.
* AMP <=> Adenine. AMP + Diphosphate <=> Adenine + 5-Phospho-alpha-D-ribose 1-diphosphate (R00190, EC 2.4.2.7). Catalysed by adenine phosphoribosyltransferase: K3756_05410.
* Adenosine <=> Adenine. Adenosine + Orthophosphate <=> Adenine + alpha-D-Ribose 1-phosphate (R01561, EC 2.4.2.1). Catalysed by purine-nucleoside phosphorylase: deoD; purine-nucleoside/S-methyl-5'-thioadenosine phosphorylase / adenosine deaminase: pgeF.
* Xanthine => Xanthosine 5'-phosphate. Xanthosine 5'-phosphate + Diphosphate <=> Xanthine + 5-Phospho-alpha-D-ribose 1-diphosphate (R02142, EC 2.4.2.22, 2.4.2.8). Catalysed by hypoxanthine phosphoribosyltransferase: hpt; xanthine phosphoribosyltransferase: gpt (K3756_07365).
* Xanthosine 5'-phosphate => Xanthosine. Xanthosine 5'-phosphate + H2O <=> Xanthosine + Orthophosphate (R02719, EC 3.1.3.5). Catalysed by 5'/3'-nucleotidase: surE; 5'-nucleotidase / UDP-sugar diphosphatase: K3756_04285.
* Xanthosine <=> Xanthine. Xanthosine + Orthophosphate <=> Xanthine + alpha-D-Ribose 1-phosphate (R02297, EC 2.4.2.1). Catalysed by purine-nucleoside phosphorylase: deoD.
* (S)-Ureidoglycine => (S)-Ureidoglycolate. (S)-Ureidoglycine + H2O <=> (S)-Ureidoglycolate + Ammonia (R05554, EC 3.5.3.26). Catalysed by (S)-ureidoglycine aminohydrolase: K3756_16170.
* (S)-Ureidoglycolate <=> Urea + Glyoxylate. (S)-Ureidoglycolate <=> Glyoxylate + Urea (R00776, EC 4.3.2.3). Catalysed by ureidoglycolate lyase: K3756_16165.
* Urea => HCO3- + Ammonia. Urea + 2 H2O <=> HCO3- + 2 Ammonia (R13420, EC 3.5.1.5). Catalysed by urease subunit alpha: ureC (K3756_11650); urease subunit beta: K3756_11660; urease subunit gamma: K3756_11665.
* ATP => AMP. ATP + H2O <=> AMP + Diphosphate (R00087, EC 3.6.1.9). Catalysed by nucleoside triphosphate diphosphatase: mazG (K3756_07680).
* ATP => 3',5'-Cyclic AMP. ATP <=> 3',5'-Cyclic AMP + Diphosphate (R00089, EC 4.6.1.1). Catalysed by adenylate cyclase: K3756_10700, K3756_13810, K3756_13870.
* Guanine => GMP. GMP + Diphosphate <=> Guanine + 5-Phospho-alpha-D-ribose 1-diphosphate (R01229, EC 2.4.2.22, 2.4.2.8). Catalysed by hypoxanthine phosphoribosyltransferase: hpt; xanthine phosphoribosyltransferase: gpt.
* dGTP => dGMP. dGTP + H2O <=> dGMP + Diphosphate (R01855, EC 3.6.1.-). Catalysed by XTP/dITP diphosphohydrolase: rdgB (K3756_00265).
* dGMP <=> Deoxyguanosine. dGMP + H2O <=> Deoxyguanosine + Orthophosphate (R01968, EC 3.1.3.5, 3.1.3.89). Catalysed by 5'/3'-nucleotidase: surE; 5'-nucleotidase: K3756_00095; 5'-nucleotidase / UDP-sugar diphosphatase: K3756_04285.
* dGMP <=> dGDP. ATP + dGMP <=> ADP + dGDP (R02090, EC 2.7.4.8). Catalysed by guanylate kinase: gmk.
* N6-Succino-2-amino-2'-deoxyadenylate => dZMP. N6-Succino-2-amino-2'-deoxyadenylate <=> dZMP + Fumarate (R12851, EC 4.3.2.2). Catalysed by adenylosuccinate lyase: purB.
* dZMP => dZDP. dZMP + ATP <=> dZDP + ADP (R12852, EC 2.7.4.8). Catalysed by guanylate kinase: gmk.
* dZDP => dZTP. dZDP + ATP <=> dZTP + ADP (R12853, EC 2.7.4.6). Catalysed by nucleoside-diphosphate kinase: ndk.
* Deoxyguanosine <=> Guanine. Deoxyguanosine + Orthophosphate <=> Guanine + 2-Deoxy-D-ribose 1-phosphate (R01969, EC 2.4.2.1). Catalysed by purine-nucleoside phosphorylase: deoD.
* dGTP => Deoxyguanosine. dGTP + H2O <=> Deoxyguanosine + Triphosphate (R01856, EC 3.1.5.1). Catalysed by dGTPase: K3756_07505.
* GTP => GMP. GTP + H2O <=> GMP + Diphosphate (R00426, EC 3.6.1.9). Catalysed by nucleoside triphosphate diphosphatase: mazG.
* GTP => Guanosine 3'-diphosphate 5'-triphosphate. ATP + GTP <=> AMP + Guanosine 3'-diphosphate 5'-triphosphate (R00429, EC 2.7.6.5). Catalysed by GTP diphosphokinase / guanosine-3',5'-bis(diphosphate) 3'-diphosphatase: K3756_02555.
* Guanosine 3'-diphosphate 5'-triphosphate <=> Guanosine 3',5'-bis(diphosphate). Guanosine 3'-diphosphate 5'-triphosphate + H2O <=> Guanosine 3',5'-bis(diphosphate) + Orthophosphate (R03409, EC 3.6.1.11, 3.6.1.40). Catalysed by exopolyphosphatase / guanosine-5'-triphosphate,3'-diphosphate pyrophosphatase: K3756_08475, K3756_12485.
* Guanosine 3',5'-bis(diphosphate) <=> GDP. Guanosine 3',5'-bis(diphosphate) + H2O <=> GDP + Diphosphate (R00336, EC 3.1.7.2). Catalysed by GTP diphosphokinase / guanosine-3',5'-bis(diphosphate) 3'-diphosphatase: K3756_02555.
* GTP => 3',5'-Cyclic GMP. GTP <=> 3',5'-Cyclic GMP + Diphosphate (R00434, EC 4.6.1.1). Catalysed by adenylate cyclase: K3756_10700, K3756_13810, K3756_13870.
* IDP <=> ITP. ATP + IDP <=> ADP + ITP (R00722, EC 2.7.4.6). Catalysed by nucleoside-diphosphate kinase: ndk.
* ITP => IMP. ITP + H2O <=> IMP + Diphosphate (R00720, EC 3.6.1.66). Catalysed by XTP/dITP diphosphohydrolase: rdgB; nucleoside triphosphate diphosphatase: mazG.
* alpha-D-Ribose 1-phosphate <=> D-Ribose 5-phosphate (R01057, EC 5.4.2.2, 5.4.2.7). Catalysed by phosphoglucomutase: K3756_08160; phosphopentomutase: K3756_04135; phosphomannomutase / phosphoglucomutase: K3756_18235.
* XTP => Xanthosine 5'-phosphate. XTP + H2O <=> Xanthosine 5'-phosphate + Diphosphate (R02720, EC 3.6.1.66). Catalysed by XTP/dITP diphosphohydrolase: rdgB.
* dIDP <=> dITP. ATP + dIDP <=> ADP + dITP (R03530, EC 2.7.4.6). Catalysed by nucleoside-diphosphate kinase: ndk.
* dITP => 2'-Deoxyinosine 5'-phosphate. dITP + H2O <=> 2'-Deoxyinosine 5'-phosphate + Diphosphate (R03531, EC 3.6.1.66). Catalysed by XTP/dITP diphosphohydrolase: rdgB.
* 2',3'-Cyclic AMP => 3'-AMP. 2',3'-Cyclic AMP + H2O <=> 3'-AMP (R03537, EC 3.1.4.16). Catalysed by 2',3'-cyclic-nucleotide 2'-phosphodiesterase / 3'-nucleotidase: K3756_02170, K3756_14345; 2',3'-cyclic-nucleotide 2'-phosphodiesterase: K3756_12635.
* 3'-AMP => Adenosine. 3'-AMP + H2O <=> Adenosine + Orthophosphate (R01562, EC 3.1.3.6). Catalysed by 2',3'-cyclic-nucleotide 2'-phosphodiesterase / 3'-nucleotidase: K3756_02170, K3756_14345; 5'/3'-nucleotidase: surE.
* 2',3'-Cyclic GMP => Guanosine 3'-phosphate. 2',3'-Cyclic GMP + H2O <=> Guanosine 3'-phosphate (R05135, EC 3.1.4.16). Catalysed by 2',3'-cyclic-nucleotide 2'-phosphodiesterase / 3'-nucleotidase: K3756_02170, K3756_14345; 2',3'-cyclic-nucleotide 2'-phosphodiesterase: K3756_12635.
* Guanosine 3'-phosphate => Guanosine. Guanosine 3'-phosphate + H2O <=> Guanosine + Orthophosphate (R02148, EC 3.1.3.6). Catalysed by 2',3'-cyclic-nucleotide 2'-phosphodiesterase / 3'-nucleotidase: K3756_02170, K3756_14345; 5'/3'-nucleotidase: surE.
* Sulfate => Adenylyl sulfate. ATP + Sulfate <=> Diphosphate + Adenylyl sulfate (R00529, EC 2.7.7.4). Catalysed by sulfate adenylyltransferase: K3756_03910.

Modules complete in this genome
* De novo purine biosynthesis, PRPP + glutamine => IMP (M00048)
* Adenine ribonucleotide biosynthesis, IMP => ADP,ATP (M00049)
* Guanine ribonucleotide biosynthesis, IMP => GDP,GTP (M00050)
* PRPP biosynthesis, ribose-5P => PRPP (M00005)
* Guanine ribonucleotide degradation, GMP => Urate (M00959)
* Adenine ribonucleotide degradation, AMP => Urate (M00958)
